PlantCoreMetabolism v2.0.0 (cropsinsilico/tissue-specific-FBA-models): pyrimidineribonucleotidesinterconversion
Organism: an organism or community that the file does not name
5 reactions.

1. CDPKIN-RXN:NIL, EC 2.7.4.6
   0.1 aATP + 0.21 CDP + 0.1 H+ + 0.79 CDP + 0.9 ATP => 0.79 CTP + 0.2 aADP + 0.8 ADP + 0.21 CTP  (mitochondrion)

2. UDPKIN-RXN:NIL, EC 2.7.4.6
   0.35 aATP + 0.5 aUDP + 0.5 UDP + 0.15 H+ + 0.65 ATP <=> 0.5 UTP + 0.5 ADP + 0.5 aADP + 0.5 aUTP  (cytoplasm)

3. CDPKIN-RXN:NIL, EC 2.7.4.6
   0.21 CTP + 0.8 ADP + 0.79 CTP + 0.2 aADP <=> 0.1 aATP + 0.9 ATP + 0.1 H+ + 0.21 CDP + 0.79 CDP  (plastid)

4. CTPSYN-RXN:CTP synthetase, EC 6.3.4.2
   0.18 UTP + 0.9 ATP + L-Glutamine + H2O + 0.1 aATP + 0.82 UTP => 0.21 CTP + 0.2 aADP + Pi + L-Glutamate + 0.8 ADP + 0.79 CTP + 3.51 H+  (plastid)

5. UDPKIN-RXN:NIL, EC 2.7.4.6
   0.1 aATP + 0.81 UDP + 0.19 aUDP + 0.9 ATP + 1.73 H+ <=> 0.18 UTP + 0.8 ADP + 0.82 UTP + 0.2 aADP  (plastid)